Cardiolipin Biosynthesis CL(18:1(9Z)/14:0/20:3(11Z,14Z,17Z)/20:3(11Z,14Z,17Z)) (SMP0213963)

Organism: Homo sapiens
Category: Metabolite Pathway / Metabolic

Summary:
Cardiolipin (CL) is an important component of the inner mitochondrial membrane where it constitutes about 20% of the total lipid composition. It is essential for the optimal function of numerous enzymes that are involved in mitochondrial energy metabolism (Wikipedia). Cardiolipin biosynthesis occurs mainly in the mitochondria, but there also exists an alternative synthesis route for CDP-diacylglycerol that takes place in the endoplasmic reticulum. This second route may supplement this pathway. All membrane-localized enzymes are coloured dark green in the image. First, dihydroxyacetone phosphate (or glycerone phosphate) from glycolysis is used by the cytosolic enzyme glycerol-3-phosphate dehydrogenase [NAD(+)] to synthesize sn-glycerol 3-phosphate. Second, the mitochondrial outer membrane enzyme glycerol-3-phosphate acyltransferase esterifies an acyl-group to the sn-1 position of sn-glycerol 3-phosphate to form 1-acyl-sn-glycerol 3-phosphate (lysophosphatidic acid or LPA). Third, the enzyme 1-acyl-sn-glycerol-3-phosphate acyltransferase converts LPA into phosphatidic acid (PA or 1,2-diacyl-sn-glycerol 3-phosphate) by esterifying an acyl-group to the sn-2 position of the glycerol backbone. PA is then transferred to the inner mitochondrial membrane to continue cardiolipin synthesis. Fourth, magnesium-dependent phosphatidate cytidylyltransferase catalyzes the conversion of PA into CDP-diacylglycerol. Fifth, CDP-diacylglycerol--glycerol-3-phosphate 3-phosphatidyltransferase synthesizes phosphatidylglycerophosphate (PGP). Sixth, phosphatidylglycerophosphatase and protein-tyrosine phosphatase dephosphorylates PGP to form phosphatidylglycerol (PG). Last, cardiolipin synthase catalyzes the synthesis of cardiolipin by transferring a phosphatidyl group from a second CDP-diacylglycerol to PG. It requires a divalent metal cation cofactor.

Reactions among these elements:
1. Dihydroxyacetone phosphate + NADH => Glycerol 3-phosphate + NAD; catalyst: Glycerol-3-phosphate dehydrogenase [NAD(+)], cytoplasmic (GPD1)
2. Oleoyl-CoA + Glycerol 3-phosphate => Coenzyme A + LysoPA(18:1(9Z)/0:0); catalyst: Glycerol-3-phosphate acyltransferase (GPAM), glycerol-3-phosphate acyltransferase

Proteins:
Glycerol-3-phosphate dehydrogenase [NAD(+)], cytoplasmic (GPD1, P21695); 1-Acyl-sn-glycerol-3-phosphate acyltransferase epsilon (AGPAT5, Q9NUQ2); Phosphatidate cytidylyltransferase 2 (CDS2, O95674); CDP-diacylglycerol--glycerol-3-phosphate 3-phosphatidyltransferase, mitochondrial (PGS1, Q32NB8); Phosphatidylglycerophosphatase and protein-tyrosine phosphatase 1 (PTPMT1, Q8WUK0); Cardiolipin synthase (CRLS1, Q9UJA2); Glycerol-3-phosphate acyltransferase

Genes in the diagram:
GPAM

Metabolites:
CDP-DG(18:1(9Z)/14:0); Coenzyme A; Cytidine monophosphate; Cytidine triphosphate; Dihydroxyacetone phosphate; Glycerol 3-phosphate; Hydrogen Ion; LysoPA(18:1(9Z)/0:0); NAD; NADH; Oleoyl-CoA; PA(18:1(9Z)/14:0); PG(16:0/16:0); PGP(18:1(9Z)/14:0); Phosphate; Pyrophosphate; Tetradecanoyl-CoA ; Water

References:
PMID 16678169, PMID 21173190, PMID 22409430, PMID 16460752, PMID 24549054, PMID 7772607, PMID 14702039, PMID 17974005